Cardiolipin Biosynthesis CL(15:0/15:0/18:1(11Z)/20:4(8Z,11Z,14Z,17Z)) (SMP0097730, PW098753)

Organism: Drosophila melanogaster
Category: Metabolite Pathway / Metabolic

Summary:
Cardiolipin (CL) is an important component of the inner mitochondrial membrane where it constitutes about 20% of the total lipid composition. It is essential for the optimal function of numerous enzymes that are involved in mitochondrial energy metabolism (Wikipedia). Cardiolipin biosynthesis occurs mainly in the mitochondria, but there also exists an alternative synthesis route for CDP-diacylglycerol that takes place in the endoplasmic reticulum. This second route may supplement this pathway. All membrane-localized enzymes are coloured dark green in the image. First, dihydroxyacetone phosphate (or glycerone phosphate) from glycolysis is used by the cytosolic enzyme glycerol-3-phosphate dehydrogenase [NAD(+)] to synthesize sn-glycerol 3-phosphate. Second, the mitochondrial outer membrane enzyme glycerol-3-phosphate acyltransferase esterifies an acyl-group to the sn-1 position of sn-glycerol 3-phosphate to form 1-acyl-sn-glycerol 3-phosphate (lysophosphatidic acid or LPA). Third, the enzyme 1-acyl-sn-glycerol-3-phosphate acyltransferase converts LPA into phosphatidic acid (PA or 1,2-diacyl-sn-glycerol 3-phosphate) by esterifying an acyl-group to the sn-2 position of the glycerol backbone. PA is then transferred to the inner mitochondrial membrane to continue cardiolipin synthesis. Fourth, magnesium-dependent phosphatidate cytidylyltransferase catalyzes the conversion of PA into CDP-diacylglycerol. Fifth, CDP-diacylglycerol--glycerol-3-phosphate 3-phosphatidyltransferase synthesizes phosphatidylglycerophosphate (PGP). Sixth, phosphatidylglycerophosphatase and protein-tyrosine phosphatase dephosphorylates PGP to form phosphatidylglycerol (PG). Last, cardiolipin synthase catalyzes the synthesis of cardiolipin by transferring a phosphatidyl group from a second CDP-diacylglycerol to PG. It requires a divalent metal cation cofactor.

Proteins:
Phosphatidate cytidylyltransferase (CdsA-RA, B6IDT4); BcDNA.GH07066 (mino, Q9Y137); 1-acyl-sn-glycerol-3-phosphate acyltransferase (Agpat1, Q9VYJ4); Glycerol-3-phosphate dehydrogenase [NAD(+)], cytoplasmic (Gpdh, Q9VML0); CDP-diacylglycerol--glycerol-3-phosphate 3-phosphatidyltransferase (PL D, Q9VE36); Phosphatidylglycerophosphatase and protein-tyrosine phosphatase 1 (PTPMT1, Q9VCI6); Probable cardiolipin synthase (CMP-forming) (CLS, Q9VBN4)

Metabolites:
CDP-DG(15:0/15:0); CDP-DG(18:1(11Z)/20:4(8Z,11Z,14Z,17Z)); CL(15:0/15:0/18:1(11Z)/20:4(8Z,11Z,14Z,17Z)); Coenzyme A; Cytidine monophosphate; Cytidine triphosphate; Dihydroxyacetone phosphate; Glycerol 3-phosphate; Hydrogen Ion; LPA(15:0/0:0); NAD; NADH; PA(15:0/15:0); PG(15:0/15:0); PGP(15:0/15:0); Pentadecanoyl-CoA; Phosphate; Pyrophosphate; Water

Steps:
1. NADH + Dihydroxyacetone phosphate + Hydrogen Ion => NAD + Glycerol 3-phosphate; catalyst: Glycerol-3-phosphate dehydrogenase [NAD(+)], cytoplasmic (Gpdh)
2. Pentadecanoyl-CoA + Glycerol 3-phosphate => Coenzyme A + LPA(15:0/0:0); catalyst: BcDNA.GH07066 (mino)
3. Pentadecanoyl-CoA + LPA(15:0/0:0) => Coenzyme A + PA(15:0/15:0); catalyst: 1-acyl-sn-glycerol-3-phosphate acyltransferase (Agpat1)
4. Transport: PA(15:0/15:0) [Mitochondrial Outer Membrane] => PA(15:0/15:0) [Mitochondrial Inner Membrane]
5. Cytidine triphosphate + PA(15:0/15:0) => CDP-DG(15:0/15:0) + Pyrophosphate; catalyst: Phosphatidate cytidylyltransferase (CdsA-RA); EC 2.7.7.41
6. CDP-DG(15:0/15:0) + Glycerol 3-phosphate => Cytidine monophosphate + PGP(15:0/15:0); catalyst: CDP-diacylglycerol--glycerol-3-phosphate 3-phosphatidyltransferase (PL D); EC 2.7.8.5
7. Water + PGP(15:0/15:0) => PG(15:0/15:0) + Phosphate; catalyst: Phosphatidylglycerophosphatase and protein-tyrosine phosphatase 1 (PTPMT1)
8. CDP-DG(18:1(11Z)/20:4(8Z,11Z,14Z,17Z)) + PG(15:0/15:0) => CL(15:0/15:0/18:1(11Z)/20:4(8Z,11Z,14Z,17Z)) + Cytidine monophosphate; catalyst: Probable cardiolipin synthase (CMP-forming) (CLS)

Linked pathways:
Glycolysis via Dihydroxyacetone phosphate

References:
PMID 21676256, PMID 22409430, PMID 21985965, PMID 10731132, PMID 12537568, PMID 12537572